712124.0 (lanl/friendlyNets): Reactions with no subsystem (part 2 of 2)
Organism: Actinomyces sp. oral taxon 448
226 reactions and 176 genes.

- H2O + Maltotetraose <-> D-Glucose + Amylotriose in the cytosol. Maltodextrin glucosidase (maltotetraose), encoded by EGQ73068.1.
- D-Glucose <-> D-Fructose in the cytosol. D-glucose aldose-ketose-isomerase (EC 5.3.1.5), encoded by EGQ74558.1.
- D-Fructose + ATP -> ADP + H+ + D-fructose-6-phosphate in the cytosol. ATP:D-fructose 6-phosphotransferase (EC 2.7.1.1, 2.7.1.4), encoded by EGQ72787.1.
- D-mannose-6-phosphate <-> D-fructose-6-phosphate in the cytosol. D-mannose-6-phosphate aldose-ketose-isomerase (EC 5.3.1.8), encoded by EGQ72939.1.
- D-glucose-6-phosphate <-> D-fructose-6-phosphate in the cytosol. D-glucose-6-phosphate aldose-ketose-isomerase (EC 5.3.1.9), encoded by EGQ73592.1.
- Maltoheptaose + H2O <-> D-Glucose + Maltohexaose in the cytosol. Maltodextrin glucosidase (maltoheptaose), encoded by EGQ73068.1.
- Maltose + Maltohexaose <-> D-Glucose + Maltoheptaose in the cytosol. Amylomaltase (maltohexaose) (EC 2.4.1.25), encoded by EGQ74153.1.
- Phosphate + Maltohexaose <-> Glucose-1-phosphate + Maltopentaose in the cytosol. Maltodextrin phosphorylase (maltohexaose), encoded by EGQ73041.1.
- Phosphate + Maltopentaose <-> Glucose-1-phosphate + Maltotetraose in the cytosol. Maltodextrin phosphorylase (maltopentaose), encoded by EGQ73041.1.
- Glycogen + Phosphate <-> glycogen(n-1) + Glucose-1-phosphate in the cytosol. 1,4-alpha-glucan-branching enzyme, encoded by EGQ73041.1.
- S-Adenosyl-L-methionine + Tetrahydropteroyltri-L-glutamate -> S-Adenosyl-homocysteine + 5-Methyltetrahydropteroyltri-L-glutamate + H+ in the cytosol. Methyltransferase (EC 2.1.1.-), encoded by EGQ76230.1.
- 1,2-ditetradec-7-enoyl-sn-glycerol 3-phosphate + CTP -> CDP-1,2-ditetradec-7-enoylglycerol + PPi + H+ in the cytosol. CDP-diacylglycerol synthetase (n-C14:1) (EC 2.7.7.41), encoded by EGQ74001.1.
- Menaquinone 8 + NADH + H+ -> Menaquinol 8 + NAD in the cytosol. NADH dehydrogenase (menaquinone-8 & 0 protons) (EC 1.6.5.3), encoded by EGQ73855.1.
- S-Dihydroorotate + Menaquinone 8 -> Orotate + Menaquinol 8 in the cytosol. dihydroorotic acid (menaquinone-8) (EC 1.3.3.1), encoded by EGQ73801.1.
- 13-methyl-3-oxo-tetra-decanoyl-ACP + NADPH + H+ <-> 13-methyl-3-hydroxy-tetra-decanoyl-ACP + NADP in the cytosol. 13-methyl-3-oxo-tetra-decanoyl-ACP:NADP+ oxidoreductase (EC 1.1.1.0), encoded by EGQ73073.1.
- 8-methyl-3-oxo-nonanoyl-ACP + NADPH + H+ <-> 8-methyl-3-hydroxy-nonanoyl-ACP + NADP in the cytosol. 8-methyl-3-oxo-nonanoyl-ACP:NADP+ oxidoreductase (EC 1.1.1.0), encoded by EGQ73073.1.
- TTP + NAD -> dTDP + NADP + H+ in the cytosol. NAD kinase (dTTP) (EC 2.7.1.23), encoded by EGQ73771.1.
- gly-pro-L + H2O -> Glycine + L-Proline in the cytosol. methionyl aminopeptidase, encoded by EGQ74490.1 or EGQ73223.1 or EGQ74155.1.
- L-Proline + Ubiquinone-8 -> H+ + 1-Pyrroline-5-carboxylate + Ubiquinol-8 in the cytosol. proline oxidase (EC 1.5.1.2), encoded by EGQ73330.1.
- fa4 + ATP + CoA -> fa4coa + PPi + AMP in the cytosol. FACOAL150(anteiso) (EC 6.2.1.3), encoded by EGQ74088.1 or EGQ73968.1 or EGQ73969.1 or EGQ74089.1.
- 1,2-diisotetradecanoyl-sn-glycerol 3-phosphate + CTP -> CDP-1,2-diisotetradecanoylglycerol + PPi + H+ in the cytosol. isotetradecanoyl-phosphatidate cytidylyltransferase (EC 2.7.7.41), encoded by EGQ74001.1.
- L-Lactate + Ubiquinone-8 -> Pyruvate + Ubiquinol-8 in the cytosol. lactate oxidation (EC 1.1.2.3), encoded by EGQ74701.1 or EGQ73407.1.
- UTP + Pyruvate -> UDP + Phosphoenolpyruvate + H+ in the cytosol. UTP:pyruvate 2-O-phosphotransferase (EC 2.7.1.40), encoded by EGQ73546.1 or EGQ74451.1.
- Pyruvate + CTP -> CDP + Phosphoenolpyruvate + H+ in the cytosol. CTP:pyruvate 2-O-phosphotransferase (EC 2.7.1.40), encoded by EGQ73546.1 or EGQ74451.1.
- Pyruvate + 2-Hydroxyethyl-ThPP -> TPP + ALCTT in the cytosol. 2-Acetolactate pyruvate-lyase (carboxylating) (EC 2.2.1.6), no gene assigned.
- 2-Oxobutyrate + 2-Hydroxyethyl-ThPP <-> TPP + 2-Aceto-2-hydroxybutanoate in the cytosol. (S)-2-Aceto-2-hydroxybutanoate pyruvate-lyase (carboxylating) (EC 2.2.1.6), encoded by EGQ73513.1 and EGQ73514.1.
- H2O + ATP + CO2 + Pyruvate -> ADP + Phosphate + Oxaloacetate + 2 H+ in the cytosol. pyruvate carboxylase, no gene assigned.
- 4-methyl-3-oxo-pentanoyl-ACP + NADPH + H+ <-> 4-methyl-3-hydroxy-pentanoyl-ACP + NADP in the cytosol. 4-methyl-3-oxo-pentanoyl-ACP:NADP+ oxidoreductase (EC 1.1.1.0), encoded by EGQ73073.1.
- 10-methyl-3-oxo-undecanoyl-ACP + NADPH + H+ <-> 10-methyl-3-hydroxy-undecanoyl-ACP + NADP in the cytosol. 10-methyl-3-oxo-undecanoyl-ACP:NADP+ oxidoreductase (EC 1.1.1.0), encoded by EGQ73073.1.
- 5-methyl-3-oxo-hexanoyl-ACP + NADPH + H+ <-> 5-methyl-3-hydroxy-hexanoyl-ACP + NADP in the cytosol. 5-methyl-3-oxo-hexanoyl-ACP:NADP+ oxidoreductase (EC 1.1.1.0), encoded by EGQ73073.1.
- Undecaprenyl-diphospho-N-acetylmuramoyl-(N-acetylglucosamine)-L-alanyl-D-glutamyl-L-lysyl-D-alanyl-D-alanine + ATP + NH3 -> Undecaprenyl-diphospho-N-acetylmuramoyl-(N-acetylglucosamine)-L-alanyl-D-glutaminyl-L-lysyl-D-alanyl-D-alanine + ADP + Phosphate + H+ in the cytosol. Undecaprenyl-diphospho-N-acetylmuramoyl-(N-acetylglucosamine)- (EC 6.3.1.2), encoded by EGQ73213.1 or EGQ73219.1.
- dATP + H+ + GMP <-> dADP + GDP in the cytosol. guanylate kinase (GMP:dATP), encoded by EGQ73674.1.
- Brachiose + H2O -> 2 D-Glucose in the cytosol. Isomaltose 6-alpha-D-glucanohydrolase (EC 3.2.1.10), encoded by EGQ73068.1.
- -> RNA transcription in the cytosol. RNA transcription, encoded by (EGQ74444.1 or EGQ74443.1) and EGQ75554.1 and EGQ73386.1 and EGQ73296.1 and EGQ74495.1 and (EGQ74444.1 or EGQ74443.1) and EGQ74012.1.
- two linked disacharide pentapeptide and tetrapeptide murein units (uncrosslinked, middle of chain) + H2O <-> D-Alanine + two linked disacharide tetrapeptide murein units (uncrosslinked, middle of chain) in the cytosol. murein D,D-carboxypeptidase (murein5p4p) (periplasm) (EC 3.4.16.4), encoded by EGQ74958.1.
- two disacharide linked murein units, pentapeptide crosslinked tetrapeptide (A2pm->D-ala) (middle of chain) + H2O <-> D-Alanine + two disacharide linked murein units, tetrapeptide corsslinked tetrapeptide (A2pm->D-ala) (middle of chain) in the cytosol. murein D,D-carboxypeptidase (murein5px4p) (periplasm) (EC 3.4.16.4), encoded by EGQ74958.1.
- 45 ATP + 45 D-Alanine + Prenol-45n teichoic acid -> Prenol-45n teichoic acid-alanine substituted + 45 PPi + 45 AMP + 90 H+ in the cytosol. D-alanine-poly(phosphoribitol) ligase (EC 6.1.1.13), no gene assigned.
- 24 ATP + 24 D-Alanine + Stearoyllipoteichoic acid (n=24), linked, unsubstituted -> 24 PPi + 24 AMP + 48 H+ + Stearoyllipoteichoic acid (n=24), linked, D-alanine substituted in the cytosol. stearoyl-lipoteichoic acid synthesis (n=24), unlinked, D-alanine substituted, no gene assigned.
- two disacharide linked murein units, tetrapeptide corsslinked tetrapeptide (A2pm->D-ala) (middle of chain) + H2O <-> two linked disacharide tetrapeptide murein units (uncrosslinked, middle of chain) in the cytosol. murein D,D-endopeptidase (murein4px4p) (periplasm), encoded by EGQ74958.1.
- 1,2-didodecanoyl-sn-glycerol 3-phosphate + CTP -> CDP-1,2-didodecanoylglycerol + PPi + H+ in the cytosol. CDP-diacylglycerol synthetase (n-C12:0) (EC 2.7.7.41), encoded by EGQ74001.1.
- 7-methyl-3-oxo-octanoyl-ACP + NADPH + H+ <-> 7-methyl-3-hydroxy-octanoyl-ACP + NADP in the cytosol. 7-methyl-3-oxo-octanoyl-ACP:NADP+ oxidoreductase (EC 1.1.1.0), encoded by EGQ73073.1.
- Aminoacetaldehyde + H2O + NAD -> NADH + Glycine + 2 H+ in the cytosol. aldehyde dehydrogenase (aminoacetaldehyde, NAD), encoded by EGQ72766.1.
- Acetyl-CoA + Maltose -> Acetyl-maltose + CoA in the cytosol. Acetyl-CoA:maltose O-acetyltransferase (EC 2.3.1.79), encoded by EGQ73079.1.
- Ala-Leu + H2O -> L-Leucine + L-Alanine in the cytosol. aminopeptidase (EC 3.4.13.18), encoded by EGQ74490.1 or EGQ73223.1 or EGQ74155.1.
- fa12 + ATP + CoA -> fa12coa + PPi + AMP in the cytosol. FACOAL170(anteiso) (EC 6.2.1.3), encoded by EGQ74088.1 or EGQ73968.1 or EGQ73969.1 or EGQ74089.1.
- -> Protein biosynthesis in the cytosol. Protein biosynthesis, encoded by EGQ72730.1 or EGQ74441.1 or (EGQ73717.1 and EGQ74697.1 and EGQ72753.1 and EGQ75521.1 and EGQ75216.1 and EGQ74440.1 and EGQ74469.1 and EGQ73375.1 and EGQ74484.1 and EGQ74482.1 and EGQ73996.1 and EGQ74479.1 and EGQ73915.1 and EGQ73742.1 and EGQ74493.1 and EGQ74501.1 and EGQ73702.1 and EGQ74473.1 and EGQ74069.1 and EGQ73914.1 and EGQ74470.1 and EGQ74465.1 and EGQ73145.1 and EGQ74500.1 and EGQ74466.1 and EGQ74090.1 and EGQ73939.1 and EGQ73100.1 and EGQ74476.1 and EGQ73144.1 and EGQ75555.1 and EGQ75520.1 and EGQ73035.1 and EGQ74468.1 and EGQ73146.1 and EGQ74478.1 and EGQ74112.1 and EGQ74485.1 and EGQ74029.1 and EGQ74467.1 and EGQ73351.1 and EGQ72825.1 and (EGQ73690.1 or EGQ74948.1) and EGQ74472.1 and EGQ73665.1 and EGQ73820.1 and EGQ74475.1 and EGQ74024.1 and EGQ74438.1 and EGQ74481.1 and EGQ74480.1 and EGQ75523.1 and EGQ74492.1 and EGQ74459.1 and EGQ73925.1 and EGQ73958.1 and EGQ74483.1 and EGQ74496.1 and EGQ73691.1 and EGQ73448.1 and EGQ73091.1 and EGQ73393.1 and EGQ74458.1 and EGQ73924.1 and EGQ74494.1 and EGQ74471.1 and EGQ75318.1 and EGQ74474.1 and EGQ73376.1 and EGQ74477.1) or EGQ74437.1.
- Tetradecenoyl-CoA + H2O -> CoA + 2 H+ + tetradecenoate in the cytosol. fatty-acid-CoA thioesterase (tetradecenoate), encoded by EGQ74149.1.
- 14-methyl-3-oxo-pentadecanoyl-ACP + NADPH + H+ <-> 14-methyl-3-hydroxy-pentadecanoyl-ACP + NADP in the cytosol. 14-methyl-3-oxo-pentadecanoyl-ACP:NADP+ oxidoreductase (EC 1.1.1.0), encoded by EGQ73073.1.
- ATP + Phosphate <-> ADP + PPi in the cytosol. polyphosphate kinase (EC 2.7.4.1), encoded by EGQ74925.1.
- GDP-L-rhamnose + NADP <-> GDP-4-oxo-L-rhamnose + NADPH + H+ in the cytosol. dTDP-6-deoxy-L-mannose:NADP+ 4-oxidoreductase (EC 1.1.1.133), encoded by EGQ72945.1.
- 6-methyl-3-oxo-octanoyl-ACP + NADPH + H+ <-> 6-methyl-3-hydroxy-octanoyl-ACP + NADP in the cytosol. 6-methyl-3-oxo-octanoyl-ACP:NADP+ oxidoreductase (EC 1.1.1.0), encoded by EGQ73073.1.
- Glyoxalate + H2O + NAD <-> Oxalate + NADH + 2 H+ in the cytosol. aldehyde dehydrogenase (glyoxylate, NAD), encoded by EGQ72766.1.
- trans-Octodec-2-enoyl-ACP + NADPH + H+ -> Octodecanoyl-ACP + NADP in the cytosol. Octodecanoyl-ACP:NADP+ oxidoreductase (A-specific) (EC 1.3.1.0), encoded by EGQ73659.1.
- 1,2-dihexadec-9-enoyl-sn-glycerol 3-phosphate + CTP -> CDP-1,2-dihexadec-9-enoylglycerol + PPi + H+ in the cytosol. CDP-diacylglycerol synthetase (n-C16:1) (EC 2.7.7.41), encoded by EGQ74001.1.
- 1,2-dianteisopentadecanoyl-sn-glycerol 3-phosphate + CTP -> PPi + H+ + CDP-1,2-dianteisopentadecanoylglycerol in the cytosol. anteisopentadecanoyl-phosphatidate cytidylyltransferase (EC 2.7.7.41), encoded by EGQ74001.1.
- 12-methyl-3-oxo-tetra-decanoyl-ACP + NADPH + H+ <-> 12-methyl-3-hydroxy-tetra-decanoyl-ACP + NADP in the cytosol. 12-methyl-3-oxo-tetra-decanoyl-ACP:NADP+ oxidoreductase (EC 1.1.1.0), encoded by EGQ73073.1.
- 2-Acyl-sn-glycero-3-phosphoglycerol tetradec-7-enoyl + H2O -> H+ + Glycerophosphoglycerol + tetradecenoate in the cytosol. Lysophospholipase L2 (2-acylglycerophosphoglycerol, n-C14:1) (EC 3.1.1.5), encoded by EGQ75771.1 or EGQ74951.1.
- 2 Citrate [extracellular space] + fe3 [extracellular space] + H2O [cytosol] + ATP [cytosol] -> 2 Citrate [cytosol] + fe3 [cytosol] + ADP [cytosol] + Phosphate [cytosol] + H+ [cytosol]. iron (III) dicitrate transport via ABC system, encoded by EGQ75169.1.
- 14-methyl-3-oxo-hexa-decanoyl-ACP + NADPH + H+ <-> 14-methyl-3-hydroxy-hexa-decanoyl-ACP + NADP in the cytosol. 14-methyl-3-oxo-hexa-decanoyl-ACP:NADP+ oxidoreductase (EC 1.1.1.0), encoded by EGQ73073.1.
- NADH + H2O2 + H+ -> 2 H2O + NAD in the cytosol. NADH:hydrogen-peroxide oxidoreductase (EC 1.11.1.1), encoded by EGQ76124.1.
- 1-Deoxy-D-xylulose + ATP -> ADP + H+ + 1-deoxy-D-xylulose5-phosphate in the cytosol. 1-Deoxy-D-xylulose kinase (EC 2.7.1.-), encoded by EGQ74559.1.
- Dextrin + 5 H2O -> 6 D-Glucose in the cytosol. Maltodextrin glucosidase (dextrin), encoded by EGQ73068.1.
- 11-methyl-3-oxo-dodecanoyl-ACP + NADPH + H+ <-> 11-methyl-3-hydroxy-dodecanoyl-ACP + NADP in the cytosol. 11-methyl-3-oxo-dodecanoyl-ACP:NADP+ oxidoreductase (EC 1.1.1.0), encoded by EGQ73073.1.
- 15-methyl-3-oxo-hexa-decanoyl-ACP + NADPH + H+ <-> 15-methyl-3-hydroxy-hexa-decanoyl-ACP + NADP in the cytosol. 15-methyl-3-oxo-hexa-decanoyl-ACP:NADP+ oxidoreductase (EC 1.1.1.0), encoded by EGQ73073.1.
- Myristoyl-CoA + H2O -> CoA + H+ + Myristic acid in the cytosol. myristoyl-CoA hydrolase (EC 3.1.2.2), encoded by EGQ74149.1.
- H2O + Arbutin-6P <-> D-glucose-6-phosphate + Quinol in the cytosol. Arbutin 6-phosphate glucohydrolase (EC 3.2.1.86), encoded by EGQ73573.1.
- 2 NO + Quinol <-> Chinone + Nitrous oxide + H2O in the cytosol. Nitrous-oxide:(acceptor) oxidoreductase (NO-forming) (EC 1.7.99.7), encoded by EGQ73949.1.
- Octadecenoyl-ACP + H+ + 1-octadec-11-enoyl-sn-glycerol 3-phosphate -> 1,2-dioctadec-11-enoyl-sn-glycerol 3-phosphate + ACP in the cytosol. 1-octadec-7-enoyl-sn-glycerol 3-phosphate O-acyltransferase (n-C18:1) (EC 2.3.1.51), encoded by EGQ73302.1 or EGQ73397.1.
- CTP + 1,2-dioctadec-11-enoyl-sn-glycerol 3-phosphate -> PPi + H+ + CDP-1,2-dioctadec-11-enoylglycerol in the cytosol. CDP-diacylglycerol synthetase (n-C18:1) (EC 2.7.7.41), encoded by EGQ74001.1.
- H2O + Salicin-6P -> D-glucose-6-phosphate + Saligenin in the cytosol. 6-phospho-beta-glucosidase, encoded by EGQ73573.1.
- 1,2-dianteisoheptadecanoyl-sn-glycerol 3-phosphate + CTP -> CDP-1,2-dianteisoheptadecanoylglycerol + PPi + H+ in the cytosol. anteisoheptadecanoyl-phosphatidate cytidylyltransferase (EC 2.7.7.41), encoded by EGQ74001.1.
- hexadecanoyl-acp + Malonyl-acyl-carrierprotein- -> CO2 + ACP + 3-Oxooctodecanoyl-ACP in the cytosol. 3-Oxooctodecanoyl-ACP:malonyl-[acyl-carrier-protein] C-acyltransferase (decarboxylating) (EC 2.3.1.0), encoded by EGQ73659.1 or EGQ73836.1.
- 3-Oxooctodecanoyl-ACP + NADPH + H+ <-> 3-Hydroxyoctodecanoyl-ACP + NADP in the cytosol. 3-Hydroxyoctodecanoyl-ACP:NADP+ oxidoreductase (EC 1.1.1.0), encoded by EGQ73073.1 or EGQ73659.1.
- L-Lactate + Menaquinone 8 -> Pyruvate + Menaquinol 8 in the cytosol. L-Lactate dehydrogenase (menaquinone) (EC 1.1.2.3), encoded by EGQ74701.1 or EGQ73407.1.
- 9-methyl-3-oxo-decanoyl-ACP + NADPH + H+ <-> 9-methyl-3-hydroxy-decanoyl-ACP + NADP in the cytosol. 9-methyl-3-oxo-decanoyl-ACP:NADP+ oxidoreductase (EC 1.1.1.0), encoded by EGQ73073.1.
- 2-Acyl-sn-glycero-3-phosphoethanolamine tetradec-7-enoyl + H2O -> H+ + Glycerophosphoethanolamine + tetradecenoate in the cytosol. Lysophospholipase L2 (2-acylglycerophosphoethanolamine, n-C14:1) (EC 3.1.1.5), encoded by EGQ75771.1 or EGQ74951.1.
- ATP + DKH -> ADP + H+ + DKHP in the cytosol. ATP:5-dehydro-2-deoxy-D-gluconate 6-phosphotransferase, encoded by EGQ74321.1.
- fa1 + ATP + CoA -> fa1coa + PPi + AMP in the cytosol. FACOAL140(ISO) (EC 6.2.1.3), encoded by EGQ74088.1 or EGQ73968.1 or EGQ73969.1 or EGQ74089.1.
- 1,2-dihexadecanoyl-sn-glycerol 3-phosphate + CTP -> PPi + H+ + CDP-1,2-dihexadecanoylglycerol in the cytosol. CDP-diacylglycerol synthetase (n-C16:0) (EC 2.7.7.41), encoded by EGQ74001.1.
- Isopentenyldiphosphate + pendp -> PPi + H+ + all-trans-Hexaprenyl diphosphate in the cytosol. PPTT (EC 2.5.1.-, 2.5.1.33), encoded by EGQ72832.1.
- all-trans-Hexaprenyl diphosphate + Isopentenyldiphosphate -> all-trans-Heptaprenyl diphosphate + PPi + H+ in the cytosol. trans-hexaprenyltranstransferase (EC 2.5.1.-, 2.5.1.30), encoded by EGQ72832.1.
- Isopentenyldiphosphate + all-trans-Heptaprenyl diphosphate -> PPi + H+ + Farnesylfarnesylgeraniol in the cytosol. rxn12008 (EC 2.5.1.-), no gene assigned.
- Isopentenyldiphosphate + Farnesylfarnesylgeraniol -> Solanesyl diphosphate + PPi + H+ in the cytosol. (E)-octaprenyl-diphosphate:isopentenyl-diphosphate octaprenyltranstransferase (EC 2.5.1.-, 2.5.1.84, 2.5.1.85), encoded by EGQ72832.1.
- fa11 + ATP + CoA -> fa11coa + PPi + AMP in the cytosol. FACOAL170(ISO) (EC 6.2.1.3), encoded by EGQ74088.1 or EGQ73968.1 or EGQ73969.1 or EGQ74089.1.
- H2O + H+ + L-2-Lysophosphatidylethanolamine -> Glycerophosphoethanolamine + ocdca in the cytosol. Lysophospholipase L1 (2-acylglycerophosphoethanolamine, n-C18:0) (periplasm) (EC 3.1.1.5), encoded by EGQ75771.1 or EGQ74951.1.
- fa3 + ATP + CoA -> fa3coa + PPi + AMP in the cytosol. FACOAL150(ISO) (EC 6.2.1.3), encoded by EGQ74088.1 or EGQ73968.1 or EGQ73969.1 or EGQ74089.1.
- 1,2-diisopentadecanoyl-sn-glycerol 3-phosphate + CTP -> PPi + H+ + CDP-1,2-diisopentadecanoylglycerol in the cytosol. isopentadecanoyl-phosphatidate cytidylyltransferase (EC 2.7.7.41), encoded by EGQ74001.1.
- NAD + Dihydrolipoamide <-> NADH + H+ + Lipoamide in the cytosol. Dihydrolipoamide:NAD+ oxidoreductase (EC 1.8.1.4), encoded by EGQ73759.1.
- 2-tetradec-7-enoyl-sn-glycerol 3-phosphate + H2O -> 2 H+ + Glycerol-3-phosphate + tetradecenoate in the cytosol. Lysophospholipase L2 (2-acylglycerophosphotidate, n-C14:1) (EC 3.1.1.5), encoded by EGQ75771.1 or EGQ74951.1.
- three disacharide linked murein units (tetrapeptide crosslinked tetrapeptide (A2pm->D-ala) & tetrapeptide corsslinked tetrapeptide (A2pm->D-ala)) (middle of chain) + H2O <-> three disacharide linked murein units (tetrapeptide crosslinked tetrapeptide (A2pm->D-ala), one uncrosslinked tetrapaptide) (middle of chain) in the cytosol. murein D,D-endopeptidase (murein4px4px4p) (periplasm), encoded by EGQ74958.1.
- 6-methyl-3-oxo-heptanoyl-ACP + NADPH + H+ <-> 6-methyl-3-hydroxy-heptanoyl-ACP + NADP in the cytosol. 6-methyl-3-oxo-heptanoyl-ACP:NADP+ oxidoreductase (EC 1.1.1.0), encoded by EGQ73073.1.
- cellobiose 6-phoshate + H2O -> D-Glucose + D-glucose-6-phosphate in the cytosol. 6-phospho-beta-D-glucosyl-(1->4)-D-glucose 6-phosphoglucohydrolase (EC 3.2.1.86), encoded by EGQ73573.1.
- ATP + NH3 + Undecaprenyl-diphospho-N-acetylmuramoyl--N-acetylglucosamine-L-ala-D-glu-meso-2-6-diaminopimeloyl-D-ala-D-ala -> Undecaprenyl-diphospho-N-acetylmuramoyl-(N-acetylglucosamine)-L-alanyl-D-glutaminyl-meso-2,6-diaminopimeloyl-D-alanyl-D-alanine + ADP + Phosphate + H+ in the cytosol. Undecaprenyl-diphospho-N-acetylmuramoyl-(N-acetylglucosamine)- (EC 6.3.1.2), encoded by EGQ73213.1 or EGQ73219.1.
- 8-methyl-3-oxo-decanoyl-ACP + NADPH + H+ <-> 8-methyl-3-hydroxy-decanoyl-ACP + NADP in the cytosol. 8-methyl-3-oxo-decanoyl-ACP:NADP+ oxidoreductase (EC 1.1.1.0), encoded by EGQ73073.1.
- 4-methyl-3-oxo-hexanoyl-ACP + NADPH + H+ <-> 4-methyl-3-hydroxy-hexanoyl-ACP + NADP in the cytosol. 4-methyl-3-oxo-hexanoyl-ACP:NADP+ oxidoreductase (EC 1.1.1.0), encoded by EGQ73073.1.
- H2O + Cystathionine -> NH3 + Pyruvate + Homocysteine in the cytosol. Cystathionine L-homocysteine-lyase (deaminating) (EC 4.4.1.8), encoded by EGQ75329.1 or EGQ73450.1.
- 1,2-diisoheptadecanoyl-sn-glycerol 3-phosphate + CTP -> PPi + H+ + CDP-1,2-diisoheptadecanoylglycerol in the cytosol. isoheptadecanoyl-phosphatidate cytidylyltransferase (EC 2.7.7.41), encoded by EGQ74001.1.
- 10-methyl-3-oxo-dodecanoyl-ACP + NADPH + H+ <-> 10-methyl-3-hydroxy-dodecanoyl-ACP + NADP in the cytosol. 10-methyl-3-oxo-dodecanoyl-ACP:NADP+ oxidoreductase (EC 1.1.1.0), encoded by EGQ73073.1.
- 12-methyl-3-oxo-tridecanoyl-ACP + NADPH + H+ <-> 12-methyl-3-hydroxy-tridecanoyl-ACP + NADP in the cytosol. 12-methyl-3-oxo-tridecanoyl-ACP:NADP+ oxidoreductase (EC 1.1.1.0), encoded by EGQ73073.1.
- ATP + PPi + H+ <-> ADP + Triphosphate in the cytosol. polyphosphate kinase (EC 2.7.4.1), encoded by EGQ74925.1.
- Triphosphate + AMP <-> ADP + PPi in the cytosol. adenylate kinase (Inorganic triphosphate), encoded by EGQ74488.1.
- 5-Hydroxyisourate + H2O -> CO2 + H+ + (R)-Allantoin in the cytosol. rxn04132, no gene assigned.
- H2O + 5-Hydroxyisourate -> Allantoin + CO2 + H+ in the cytosol. rxn04133, no gene assigned.
- NH3 + Glyoxalate -> Iminoglycine + H2O in the cytosol. RXN-13329, no gene assigned.
- Enterobactin + fe3 -> Fe-enterochlin in the extracellular space. enterobactin Fe(III) binding (spontaneous), no gene assigned.
- 30 UDP-N-acetyl-D-galactosamine + H2O + 30 UDP-glucose -> 30 UDP + 30 H+ + 30 UMP + tcam in the cytosol. TECA4S, no gene assigned.
- 1,2-Diacyl-sn-glycerol dioctadecanoyl + UDP-glucose -> Monoglucosyl-1,2 distearoylglycerol + UDP in the cytosol. stearoyl-UDP-glucosyltransferase (monoglucosyl), no gene assigned.
- UDP-glucose + Monoglucosyl-1,2 distearoylglycerol -> UDP + Diglucosyl-1,2 distearoylglycerol in the cytosol. stearoyl-UDP-glucosyltransferase (diglucosyl), no gene assigned.
- Diglucosyl-1,2 distearoylglycerol + 24 CDPglycerol -> 24 CMP + 24 H+ + Stearoyllipoteichoic acid (n=24), linked, unsubstituted in the cytosol. stearoyl-lipoteichoic acid synthesis (n=24), linked, unsubstituted (EC 2.7.8.12), no gene assigned.
- 24 UDP-N-acetylglucosamine + Stearoyllipoteichoic acid (n=24), linked, unsubstituted -> 24 UDP + Stearoyllipoteichoic acid (n=24), linked, N-acetyl-D-glucosamine in the cytosol. stearoyl-lipoteichoic acid synthesis (n=24), linked, N-acetylglucosamine substituted (EC 2.7.8.-), no gene assigned.
- 24 UDP-glucose + Stearoyllipoteichoic acid (n=24), linked, unsubstituted -> 24 UDP + Stearoyllipoteichoic acid (n=24), linked, glucose substituted in the cytosol. stearoyl-lipoteichoic acid synthesis (n=24), linked, glucose substituted (EC 2.4.1.52), no gene assigned.
- ATP + 1,2-Diacyl-sn-glycerol dioctadecanoyl -> ADP + 1,2-dioctadecanoyl-sn-glycerol 3-phosphate in the cytosol. diacylglycerol kinase (n-C18:0) (EC 2.7.1.107), no gene assigned.
- 1,2-dioctadecanoyl-sn-glycerol 3-phosphate + CTP -> CDP-1,2-dioctadecanoylglycerol + PPi + H+ in the cytosol. CDP-diacylglycerol synthetase (n-C18:0) (EC 2.7.7.41), encoded by EGQ74001.1.
- H2O + Adenosine 3-5-bisphosphate -> Phosphate + AMP in the cytosol. Adenosine 3',5'-bisphosphate 3'-phosphohydrolase (EC 3.1.3.7), no gene assigned.
- 45 CDPglycerol + N-Acetyl-beta-D-mannosaminyl-1,4-N-acetyl-D- glucosaminyldiphosphoundecaprenol -> 45 CMP + 45 H+ + Prenol-45n teichoic acid in the cytosol. CDP-glycerol:poly(glycerophosphate) glycerophosphotransferase (EC 2.7.8.12), no gene assigned.
- Prenol-45n teichoic acid + 45 UDP-glucose -> 45 UDP + Prenol-45n teichoic acid-glucose substituted in the cytosol. Poly(glycerol-phosphate) alpha-glucosyltransferase (EC 2.4.1.52), no gene assigned.
- 5-Amino-6--5-phosphoribitylaminouracil + 4--1-D-Ribitylamino-5-aminouracil -> Phosphate + 2 6-7-Dimethyl-8--1-D-ribityllumazine in the cytosol. riboflavin synthase alpha chain, no gene assigned.
- H2O + (2R)-2-azaniumyl-4-{[(2R)-2-azaniumyl-2-carboxylatoethyl]sulfanyl}butanoate -> L-Cysteine + L-Homoserine in the cytosol. CYSTATHIONASE-RXN, no gene assigned.
- H2O + AIR -> 2 Formate + 4 H+ + 4-Amino-5-phosphomethyl-2-methylpyrimidine in the cytosol. 4-amino-2-methyl-5-phosphomethylpyrimidine synthetase, no gene assigned.
- H2CO3 + Holo-[carboxylase] + ATP -> Carboxybiotin-carboxyl-carrier protein + ADP + Phosphate + H+ in the cytosol. biotin-carboxyl-carrier-protein:carbon-dioxide ligase (ADP-forming) (EC 6.3.4.14), encoded by EGQ73661.1 and EGQ73661.1.
- Acetyl-CoA + Carboxybiotin-carboxyl-carrier protein -> Malonyl-CoA + Holo-[carboxylase] in the cytosol. Acetyl-CoA:carbon-dioxide ligase (ADP-forming) (EC 6.4.1.2), encoded by EGQ73660.1 and EGQ73660.1.
- 2-Demethylmenaquinone 8 + NADH + H+ -> NAD + 2-Demethylmenaquinol 8 in the cytosol. quinone reductase (EC 1.6.5.2, 1.6.5.3), encoded by EGQ73855.1.
- Fumarate + 2-Demethylmenaquinol 8 -> Succinate + 2-Demethylmenaquinone 8 in the cytosol. fumarate reductase (EC 1.3.99.1), no gene assigned.